One subsystem of modelManoli (SBGlab/Plastic_degradation_FLYCOP_II), a genome-scale metabolic model of Pseudomonas putida KT2440: 3 reactions and 5 genes.
The model file names no subsystems; reactions are grouped by the subsystem or pathway that their identifiers have in BiGG, VMH, KEGG or MetaCyc, so a group may be only a fragment of its pathway.

1. pyruvate carboxylase, EC 6.4.1.1
   ATP + Pyruvate + Bicarbonate → ADP + H + Phosphate + Oxaloacetate  (cytosol)
   Genes: PP_5347 and PP_5346

2. Pyruvate dehydrogenase dihydrolipoamide dehydrogenase reversible, EC 1.8.1, 1.8.1.4
   NAD+ + Dihydrolipoamide ⇌ H + Nicotinamide adenine dinucleotide reduced + Lipoamide  (cytosol)
   Genes: PP_5366 or PP_4187

3. oxoglutarate dehydrogenase lipoamide, EC 1.2.4.2
   H + 2_Oxoglutarate + Lipoamide ⇌ CO2 + S_Succinyldihydrolipoamide  (cytosol)
   Genes: PP_4189

Subsystem: TCA cycle